filtered-Reactions.tbl (DriesClose/Validation-PaRMMoSaHN): pyruvate fermentation to butanol II (engineered)
Organism: an organism or community that the file does not name
23 reactions and 6 genes.

1. Acetyl-CoA:acetyl-CoA C-acetyltransferase (rxn00178_c0), EC 2.3.1.16, 2.3.1.9
   2 Acetyl-CoA <=> CoA + Acetoacetyl-CoA  (cytosol)
   Genes: HFBJIN_02335 or HFBJIN_18645

2. (S)-3-Hydroxybutanoyl-CoA:NAD+ oxidoreductase (rxn01451_c0), EC 1.1.1.35
   NAD + (S)-3-Hydroxybutyryl-CoA <=> H+ + NADH + Acetoacetyl-CoA  (cytosol)
   Genes: HFBJIN_01740

3. butanal:NAD+ oxidoreductase (CoA-acylating) (rxn00869_c0), EC 1.2.1.57
   NAD + CoA + Butanal <=> H+ + NADH + Butyryl-CoA  (cytosol)
   Genes: HFBJIN_01535 or HFBJIN_08875 or HFBJIN_11365

4. butanal:NADP+ oxidoreductase (CoA-acylating) (rxn00870_c0), EC 1.2.1.57
   NADP + CoA + Butanal <=> H+ + NADPH + Butyryl-CoA  (cytosol)
   Genes: HFBJIN_01535 or HFBJIN_08875 or HFBJIN_11365

5. butanoyl-CoA:acetyl-CoA C-butanoyltransferase (rxn00874_c0), EC 2.3.1.9, 2.3.1.16
   Acetyl-CoA + Butyryl-CoA <=> CoA + 3-Oxohexanoyl-CoA  (cytosol)
   Genes: HFBJIN_02335 or HFBJIN_18645

6. (S)-Hydroxyhexanoyl-CoA:NAD+ oxidoreductase (rxn03249_c0), EC 1.1.1.35
   NAD + (S)-Hydroxyhexanoyl-CoA <=> H+ + NADH + 3-Oxohexanoyl-CoA  (cytosol)
   Genes: HFBJIN_01740

7. (S)-3-Hydroxyhexadecanoyl-CoA:NAD+ oxidoreductase (rxn03239_c0), EC 1.1.1.35
   NAD + (S)-3-Hydroxyhexadecanoyl-CoA <=> H+ + NADH + 3-Oxopalmitoyl-CoA  (cytosol)
   Genes: HFBJIN_01740

8. (S)-3-Hydroxydodecanoyl-CoA:NAD+ oxidoreductase (rxn03242_c0), EC 1.1.1.35
   NAD + (S)-3-Hydroxydodecanoyl-CoA <=> H+ + NADH + 3-Oxododecanoyl-CoA  (cytosol)
   Genes: HFBJIN_01740

9. (S)-Hydroxydecanoyl-CoA:NAD+ oxidoreductase (rxn03244_c0), EC 1.1.1.35
   NAD + (S)-Hydroxydecanoyl-CoA <=> H+ + NADH + 3-Oxodecanoyl-CoA  (cytosol)
   Genes: HFBJIN_01740

10. (S)-Hydroxyoctanoyl-CoA:NAD+ oxidoreductase (rxn03246_c0), EC 1.1.1.35
   NAD + (S)-Hydroxyoctanoyl-CoA <=> H+ + NADH + 3-Oxooctanoyl-CoA  (cytosol)
   Genes: HFBJIN_01740

11. 3alpha,7alpha,24-trihydroxy-5beta-cholestanoyl-CoA:NAD+ oxidoreductase (rxn03287_c0), EC 1.1.1.35
   NAD + 3alpha,7alpha,24-Trihydroxy-5beta-cholestanoyl-CoA <=> H+ + NADH + 3alpha,7alpha-Dihydroxy-5beta-24-oxocholestanoyl-CoA  (cytosol)
   Genes: HFBJIN_01740

12. 3alpha,7alpha,12alpha,24-tetrahydroxy-5beta-cholestanoyl-CoA:NAD+ oxidoreductase (rxn03289_c0), EC 1.1.1.35
   NAD + 3alpha,7alpha,12alpha,24-Tetrahydroxy-5beta-cholestanoyl-CoA <=> H+ + NADH + 3alpha,7alpha,12alpha-Trihydroxy-5beta-24-oxocholestanoyl-CoA  (cytosol)
   Genes: HFBJIN_01740

13. 3alpha,7alpha,12alpha,24-tetrahydroxy-5beta-cholestanoyl-CoA:NAD+ oxidoreductase (rxn15495_c0), EC 1.1.1.35
   NAD + (24R,25R)-3alpha,7alpha,12alpha,24-Tetrahydroxy-5beta-cholestan-26- oyl-CoA <=> H+ + NADH + 3alpha,7alpha,12alpha-Trihydroxy-5beta-24-oxocholestanoyl-CoA  (cytosol)
   Genes: HFBJIN_01740

14. (3S)-3-Hydroxyacyl-CoA:NAD+ oxidoreductase (rxn03860_c0), EC 1.1.1.35
   NAD + (Hydroxymethylphenyl)succinyl-CoA <=> H+ + NADH + Benzoylsuccinyl-CoA  (cytosol)
   Genes: HFBJIN_01740

15. (S)-3-hydroxyacyl-CoA:NAD+ oxidoreductase (rxn04750_c0), EC 1.1.1.35
   H+ + NADH + 3-Oxoadipyl-CoA => NAD + (3S)-3-Hydroxyadipyl-CoA  (cytosol)
   Genes: HFBJIN_01740

16. (3S)-3-Hydroxyacyl-CoA:NAD+ oxidoreductase (rxn06037_c0), EC 1.1.1.35
   NAD + (S)-3-Hydroxyacyl-CoA <=> H+ + NADH + 3-Oxoacyl-CoA  (cytosol)
   Genes: HFBJIN_01740

17. (S)-3-Hydroxytetradecanoyl-CoA:NAD+ oxidoreductase (rxn06777_c0), EC 1.1.1.35
   H+ + NADH + 3-Oxotetradecanoyl-CoA => NAD + (S)-3-Hydroxytetradecanoyl-CoA  (cytosol)
   Genes: HFBJIN_01740

18. rxn07680 (rxn07680_c0), EC 1.1.1.35
   NAD + 3-Hydroxy-OPC8-CoA <=> H+ + NADH + 3-Oxo-OPC8-CoA  (cytosol)
   Genes: HFBJIN_01740

19. rxn07684 (rxn07684_c0), EC 1.1.1.35
   NAD + 3-Hydroxy-OPC6-CoA <=> H+ + NADH + 3-Oxo-OPC6-CoA  (cytosol)
   Genes: HFBJIN_01740

20. rxn07688 (rxn07688_c0), EC 1.1.1.35
   NAD + 3-Hydroxy-OPC4-CoA <=> H+ + NADH + 3-Oxo-OPC4-CoA  (cytosol)
   Genes: HFBJIN_01740

21. 3-hydroxy-5-methylhex-4-enoyl-CoA:NAD+ oxidoreductase (rxn07883_c0), EC 1.1.1.35
   NAD + 3-Hydroxy-5-methylhex-4-enoyl-CoA <=> H+ + NADH + 5-Methyl-3-oxo-4-hexenoyl-CoA  (cytosol)
   Genes: HFBJIN_01740

22. 3-hydroxyacyl-CoA dehydrogenase (3-oxooctadecanoyl-CoA) (rxn08700_c0), EC 1.1.1.35
   NAD + (S)-3-Hydroxyoctadecanoyl-CoA => H+ + NADH + 3-Oxostearoyl-CoA  (cytosol)
   Genes: HFBJIN_01740

23. 3-Hydroxy-2-methylpropanoate:NAD+ oxidoreductase (rxn15510_c0), EC 1.1.1.35
   NAD + (2R)-3-hydroxy-2-methylpropanoate <=> H+ + NADH + (2S)-2-methyl-3-oxopropanoate  (cytosol)
   Genes: HFBJIN_01740